Lactobacillus collinoides DSM 20515 = JCM 1123 (Tjmoutinho/Lactobacillus): Tyrosine metabolism
Organism: Secundilactobacillus collinoides DSM 20515 = JCM 1123
3 reactions and 18 genes.
The model file names no subsystems; reactions are grouped by the subsystem or pathway that their identifiers have in BiGG, VMH, KEGG or MetaCyc, so a group may be only a fragment of its pathway.

reaction | equation | compartment | EC | gene rule | PMID
S-Adenosyl-L-methionine:tyramine N-methyltransferase | S-Adenosyl-L-methionine + Tyramine <-> S-Adenosyl-homocysteine + H+ + N-Methyltyramine | cytosol | 2.1.1.27 | 1423733_._3_._peg_._3989 | -
4-Hydroxyphenylpyruvate:oxygen oxidoreductase (decarboxylating) | O2 + 2 p-hydroxyphenylpyruvate <-> 2 CO2 + 2 4-Hydroxyphenylacetate | cytosol | 1.2.3.13 | 1423733_._3_._peg_._3558 or 1423733_._3_._peg_._510 or 1423733_._3_._peg_._781 | -
3,4-Dihydroxyphenylethyleneglycol:NAD+ oxidoreductase | NAD + 3,4-Dihydroxyphenylethyleneglycol <-> NADH + H+ + 3,4-Dihydroxymandelaldehyde | cytosol | 1.1.1.1 | 1423733_._3_._peg_._309 or 1423733_._3_._peg_._310 or 1423733_._3_._peg_._3169 or 1423733_._3_._peg_._3209 or 1423733_._3_._peg_._3211 or 1423733_._3_._peg_._3261 or 1423733_._3_._peg_._3262 or 1423733_._3_._peg_._3423 or 1423733_._3_._peg_._4293 or 1423733_._3_._peg_._4294 or 1423733_._3_._peg_._454 or 1423733_._3_._peg_._700 or 1423733_._3_._peg_._895 or 1423733_._3_._peg_._896 | -